A KEGG organism pathway
Organism: Buchnera aphidicola Ak (Acyrthosiphon kondoi) (Prokaryotes > Bacteria > Enterobacteria > Buchnera)
Derived from the reference map by orthology, which does not show that the pathway is active here.

Genes:
- gapA (BAKON_300): glyceraldehyde 3-phosphate dehydrogenase A [K00134; EC 1.2.1.12]

Name of this pathway: Pathogenic Escherichia coli infection - Buchnera aphidicola Ak (Acyrthosiphon kondoi)
KEGG pathway bak05130
Class: Human Diseases > Infectious disease: bacterial
